Tissue (WalhoutLab/eFPA): Retinol metabolism
Organism: an organism or community that the file does not name
26 reactions and 163 genes.

reaction | equation | compartment | EC | gene rule | PMID
RC00032_I | O2 + beta-Carotene → 2 Retinal | cytosol | 1.14.99.36 | bcmo-1_I | -
DMN0026_I | Retinal → | cytosol | - | NA | -
RC02124_I | NAD+ + Retinol ⇌ H+ + NADH + Retinal | cytosol | 1.1.1.1, 1.1.1.105 | (H24K24.3_I or (D2063.1_I or sodh-1_I or sodh-2_I)) or (dhs-19_I or dhs-3_I) | -
RC08379_I | NADP+ + Retinol ⇌ H+ + Retinal + NADPH | cytosol | 1.1.-.- | (dhrs-4_I or dhs-13_I) or C27D8.4_I | -
RC00032_X | O2 + beta-Carotene → 2 Retinal | cytosol | 1.14.99.36 | bcmo-1_X | -
DMN0026_X | Retinal → | cytosol | - | NA | -
RC02124_X | NAD+ + Retinol ⇌ H+ + Retinal + NADH | cytosol | 1.1.1.1, 1.1.1.105 | (H24K24.3_X or (D2063.1_X or sodh-1_X or sodh-2_X)) or (dhs-19_X or dhs-3_X) | -
RC08379_X | NADP+ + Retinol ⇌ H+ + Retinal + NADPH | cytosol | 1.1.-.- | (dhrs-4_X or dhs-13_X) or C27D8.4_X | -
RC02367_I | Palmitoyl-CoA (n-C16:0CoA) + Retinol ⇌ CoA + Retinyl palminate | cytosol | 2.3.1.76 | mboa-2_I | -
RC08388_I | H2O + Retinyl palminate ⇌ H+ + Hexadecanoate (n-C16:0) + cis-11-retinol | cytosol | 3.1.1.64 | bcmo-2_I | -
RC08381_I | Palmitoyl-CoA (n-C16:0CoA) + cis-11-retinol ⇌ CoA + 11-cis-Retinyl palmitate | cytosol | 2.3.1.76 | mboa-2_I | -
SNK0029_I | 11-cis-Retinyl palmitate → | cytosol | - | NA | -
SNK0028_I | Retinyl palminate → | cytosol | - | NA | -
RC02367_X | Palmitoyl-CoA (n-C16:0CoA) + Retinol ⇌ CoA + Retinyl palminate | cytosol | 2.3.1.76 | mboa-2_X | -
RC08388_X | H2O + Retinyl palminate ⇌ H+ + Hexadecanoate (n-C16:0) + cis-11-retinol | cytosol | 3.1.1.64 | bcmo-2_X | -
RC08381_X | Palmitoyl-CoA (n-C16:0CoA) + cis-11-retinol ⇌ CoA + 11-cis-Retinyl palmitate | cytosol | 2.3.1.76 | mboa-2_X | -
SNK0029_X | 11-cis-Retinyl palmitate → | cytosol | - | NA | -
SNK0028_X | Retinyl palminate → | cytosol | - | NA | -
RC02902_I | UDP-D-glucuronate + Retinoate → UDP + retinoyl glucuronide | cytosol | 2.4.1.17 | C03A7.13_I or C55H1.1_I or F10D2.8_I or F54C1.1_I or H23N18.4_I or K04A8.10_I or ugt-1_I or ugt-10_I or ugt-11_I or ugt-12_I or ugt-13_I or ugt-14_I or ugt-15_I or ugt-16_I or ugt-17_I or ugt-18_I or ugt-19_I or ugt-2_I or ugt-20_I or ugt-21_I or ugt-22_I or ugt-23_I or ugt-24_I or ugt-25_I or ugt-26_I or ugt-27_I or ugt-29_I or ugt-3_I or ugt-30_I or ugt-31_I or ugt-32_I or ugt-33_I or ugt-34_I or ugt-35_I or ugt-36_I or ugt-37_I or ugt-38_I or ugt-39_I or ugt-4_I or ugt-40_I or ugt-41_I or ugt-42_I or ugt-43_I or ugt-44_I or ugt-45_I or ugt-46_I or ugt-47_I or ugt-48_I or ugt-49_I or ugt-5_I or ugt-50_I or ugt-51_I or ugt-52_I or ugt-53_I or ugt-54_I or ugt-55_I or ugt-56_I or ugt-58_I or ugt-59_I or ugt-6_I or ugt-60_I or ugt-61_I or ugt-62_I or ugt-63_I or ugt-64_I or ugt-65_I or ugt-7_I or ugt-8_I or ugt-9_I | -
RC02902_X | UDP-D-glucuronate + Retinoate → UDP + retinoyl glucuronide | cytosol | 2.4.1.17 | C03A7.13_X or C55H1.1_X or F10D2.8_X or F54C1.1_X or H23N18.4_X or K04A8.10_X or ugt-1_X or ugt-10_X or ugt-11_X or ugt-12_X or ugt-13_X or ugt-14_X or ugt-15_X or ugt-16_X or ugt-17_X or ugt-18_X or ugt-19_X or ugt-2_X or ugt-20_X or ugt-21_X or ugt-22_X or ugt-23_X or ugt-24_X or ugt-25_X or ugt-26_X or ugt-27_X or ugt-29_X or ugt-3_X or ugt-30_X or ugt-31_X or ugt-32_X or ugt-33_X or ugt-34_X or ugt-35_X or ugt-36_X or ugt-37_X or ugt-38_X or ugt-39_X or ugt-4_X or ugt-40_X or ugt-41_X or ugt-42_X or ugt-43_X or ugt-44_X or ugt-45_X or ugt-46_X or ugt-47_X or ugt-48_X or ugt-49_X or ugt-5_X or ugt-50_X or ugt-51_X or ugt-52_X or ugt-53_X or ugt-54_X or ugt-55_X or ugt-56_X or ugt-58_X or ugt-59_X or ugt-6_X or ugt-60_X or ugt-61_X or ugt-62_X or ugt-63_X or ugt-64_X or ugt-65_X or ugt-7_X or ugt-8_X or ugt-9_X | -
RCC0144_I | Retinol ⇌ 9-cis-retinol | cytosol | - | unknown gene | -
RC08383_I | NADP+ + 9-cis-retinol ⇌ H+ + cis-9-retinal + NADPH | cytosol | 1.1.-.- | (dhrs-4_I or dhs-13_I) or C27D8.4_I | -
DMN0027_I | cis-9-retinal → | cytosol | - | NA | -
RCC0144_X | Retinol ⇌ 9-cis-retinol | cytosol | - | unknown gene | -
RC08383_X | NADP+ + 9-cis-retinol ⇌ H+ + cis-9-retinal + NADPH | cytosol | 1.1.-.- | (dhrs-4_X or dhs-13_X) or C27D8.4_X | -
DMN0027_X | cis-9-retinal → | cytosol | - | NA | -

Genes: NA, bcmo-1_I, bcmo-1_X, H24K24.3_I, D2063.1_I, sodh-1_I, sodh-2_I, dhs-19_I, dhs-3_I, H24K24.3_X, D2063.1_X, sodh-1_X, sodh-2_X, dhs-19_X, dhs-3_X, mboa-2_I, mboa-2_X, C03A7.13_I, C55H1.1_I, F10D2.8_I, F54C1.1_I, H23N18.4_I, K04A8.10_I, ugt-1_I, ugt-10_I, ugt-11_I, ugt-12_I, ugt-13_I, ugt-14_I, ugt-15_I, ugt-16_I, ugt-17_I, ugt-18_I, ugt-19_I, ugt-2_I, ugt-20_I, ugt-21_I, ugt-22_I, ugt-23_I, ugt-24_I, ugt-25_I, ugt-26_I, ugt-27_I, ugt-29_I, ugt-3_I, ugt-30_I, ugt-31_I, ugt-32_I, ugt-33_I, ugt-34_I, ugt-35_I, ugt-36_I, ugt-37_I, ugt-38_I, ugt-39_I, ugt-4_I, ugt-40_I, ugt-41_I, ugt-42_I, ugt-43_I, ugt-44_I, ugt-45_I, ugt-46_I, ugt-47_I, ugt-48_I, ugt-49_I, ugt-5_I, ugt-50_I, ugt-51_I, ugt-52_I, ugt-53_I, ugt-54_I, ugt-55_I, ugt-56_I, ugt-58_I, ugt-59_I, ugt-6_I, ugt-60_I, ugt-61_I, ugt-62_I, ugt-63_I, ugt-64_I, ugt-65_I, ugt-7_I, ugt-8_I, ugt-9_I, C03A7.13_X, C55H1.1_X, F10D2.8_X, F54C1.1_X, H23N18.4_X, K04A8.10_X, ugt-1_X, ugt-10_X, ugt-11_X, ugt-12_X, ugt-13_X, ugt-14_X, ugt-15_X, ugt-16_X, ugt-17_X, ugt-18_X, ugt-19_X, ugt-2_X, ugt-20_X, ugt-21_X, ugt-22_X, ugt-23_X, ugt-24_X, ugt-25_X, ugt-26_X, ugt-27_X, ugt-29_X, ugt-3_X, ugt-30_X, ugt-31_X, ugt-32_X, ugt-33_X, ugt-34_X, ugt-35_X, ugt-36_X, ugt-37_X, ugt-38_X, ugt-39_X, ugt-4_X, ugt-40_X, ugt-41_X, ugt-42_X, ugt-43_X, ugt-44_X, ugt-45_X, ugt-46_X, ugt-47_X, ugt-48_X, ugt-49_X, ugt-5_X, ugt-50_X, ugt-51_X, ugt-52_X, ugt-53_X, ugt-54_X, ugt-55_X, ugt-56_X, ugt-58_X, ugt-59_X, ugt-6_X, ugt-60_X, ugt-61_X, ugt-62_X, ugt-63_X, ugt-64_X, ugt-65_X, ugt-7_X, ugt-8_X, ugt-9_X, dhrs-4_I, dhs-13_I, C27D8.4_I, dhrs-4_X, dhs-13_X, C27D8.4_X, bcmo-2_I, bcmo-2_X